Biosynthesis of cofactors - Vibrio sp. STUT-A11
KEGG pathway vib01240
Organism: Vibrio sp. STUT-A11 (Prokaryotes > Bacteria > other Gammaproteobacteria > Vibrio)
Genes are placed on KEGG's reference pathway by orthology. The organism may not use every step.
Only part of this genome's gene assignments is listed here.
Class: Pathway map

## Heme biosynthesis, plants and bacteria, glutamate => heme (module M00121, complete in this genome)
(1) L-Glutamate => L-Glutamyl-tRNA(Glu). tRNA(Glu) + L-Glutamate + ATP <=> L-Glutamyl-tRNA(Glu) + Diphosphate + AMP (R05578, EC 6.1.1.17). Catalysed by glutamyl-tRNA synthetase: gltX (VspSTUT11_22450).
(2) L-Glutamyl-tRNA(Glu) => (S)-4-Amino-5-oxopentanoate. L-Glutamyl-tRNA(Glu) + NADPH + H+ <=> (S)-4-Amino-5-oxopentanoate + tRNA(Glu) + NADP+ (R04109, EC 1.2.1.70). Catalysed by glutamyl-tRNA reductase: hemA (VspSTUT11_22600).
(3) (S)-4-Amino-5-oxopentanoate => 5-Aminolevulinate. 5-Aminolevulinate <=> (S)-4-Amino-5-oxopentanoate (R02272, EC 5.4.3.8). Catalysed by glutamate-1-semialdehyde 2,1-aminomutase: hemL (VspSTUT11_05170).
(4) 5-Aminolevulinate => Porphobilinogen. Reaction R00036.
(5) Porphobilinogen => Hydroxymethylbilane. 4 Porphobilinogen + H2O <=> Hydroxymethylbilane + 4 Ammonia (R00084, EC 2.5.1.61). Catalysed by hydroxymethylbilane synthase: hemC (VspSTUT11_00590).
(6) Hydroxymethylbilane => Uroporphyrinogen III. Hydroxymethylbilane <=> Uroporphyrinogen III + H2O (R03165, EC 4.2.1.75). Catalysed by uroporphyrinogen-III synthase: hemD (VspSTUT11_00580).
(7) Uroporphyrinogen III => Coproporphyrinogen III. Uroporphyrinogen III <=> Coproporphyrinogen III + 4 CO2 (R03197, EC 4.1.1.37). Catalysed by uroporphyrinogen decarboxylase: hemE (VspSTUT11_01230).
(8) Coproporphyrinogen III => Protoporphyrinogen IX. Coproporphyrinogen III + Oxygen <=> Protoporphyrinogen IX + 2 CO2 + 2 H2O (R03220, EC 1.3.3.3). Catalysed by coproporphyrinogen III oxidase: hemF (VspSTUT11_29250).
(9) Protoporphyrinogen IX => Protoporphyrin. Protoporphyrinogen IX + 3 Quinone <=> Protoporphyrin + 3 Hydroquinone (R09489, EC 1.3.5.3). Catalysed by menaquinone-dependent protoporphyrinogen oxidase: hemG (VspSTUT11_00200).
(10) Protoporphyrin => Heme. Protoporphyrin + Fe2+ <=> Heme + 2 H+ (R00310, EC 4.98.1.1). Catalysed by protoporphyrin/coproporphyrin ferrochelatase: hemH (VspSTUT11_21950).

## Cobalamin biosynthesis, cobyrinate a,c-diamide => cobalamin (module M00122, complete in this genome)
(1) Cob(II)yrinate a,c diamide => Adenosyl cobyrinate a,c diamide. Reaction R12184.
(2) Adenosyl cobyrinate a,c diamide => Adenosyl cobyrinate hexaamide. Adenosyl cobyrinate a,c diamide + 4 L-Glutamine + 4 ATP + 4 H2O <=> Adenosyl cobyrinate hexaamide + 4 L-Glutamate + 4 Orthophosphate + 4 ADP (R05225, EC 6.3.5.10). Catalysed by adenosylcobyric acid synthase: cobQ (VspSTUT11_42590).
(3) Adenosyl cobyrinate hexaamide => Adenosyl cobinamide. ATP + Adenosyl cobyrinate hexaamide + (R)-1-Aminopropan-2-ol <=> ADP + Orthophosphate + Adenosyl cobinamide (R07302, EC 6.3.1.10). Catalysed by adenosylcobinamide-phosphate synthase: VspSTUT11_25310.
(4) Adenosyl cobinamide => Adenosyl cobinamide phosphate. Adenosyl cobinamide + ATP <=> Adenosyl cobinamide phosphate + ADP (R05221, EC 2.7.1.156). Catalysed by adenosylcobinamide kinase / adenosylcobinamide-phosphate guanylyltransferase: cobU (VspSTUT11_13920). Alternatively: Adenosyl cobinamide + GTP <=> Adenosyl cobinamide phosphate + GDP (R06558, EC 2.7.1.156). Catalysed by adenosylcobinamide kinase / adenosylcobinamide-phosphate guanylyltransferase: cobU.
* Alternative to steps 3-4: Adenosyl cobyrinate hexaamide => Adenosyl cobinamide phosphate. Adenosyl cobyrinate hexaamide + D-1-Aminopropan-2-ol O-phosphate + ATP <=> Adenosyl cobinamide phosphate + ADP + Orthophosphate (R06529, EC 6.3.1.10). Catalysed by adenosylcobinamide-phosphate synthase: VspSTUT11_25310.
(5) Adenosyl cobinamide phosphate => Adenosine-GDP-cobinamide. Adenosyl cobinamide phosphate + GTP <=> Adenosine-GDP-cobinamide + Diphosphate (R05222, EC 2.7.7.62). Catalysed by adenosylcobinamide kinase / adenosylcobinamide-phosphate guanylyltransferase: cobU.
(6) New starting compound: Dimethylbenzimidazole => N1-(5-Phospho-alpha-D-ribosyl)-5,6-dimethylbenzimidazole. Nicotinate D-ribonucleotide + Dimethylbenzimidazole <=> Nicotinate + N1-(5-Phospho-alpha-D-ribosyl)-5,6-dimethylbenzimidazole + H+ (R04148, EC 2.4.2.21). Catalysed by nicotinate-nucleotide--dimethylbenzimidazole phosphoribosyltransferase: cobT (VspSTUT11_13900).
(7) N1-(5-Phospho-alpha-D-ribosyl)-5,6-dimethylbenzimidazole => alpha-Ribazole. N1-(5-Phospho-alpha-D-ribosyl)-5,6-dimethylbenzimidazole + H2O <=> alpha-Ribazole + Orthophosphate (R04594, EC 3.1.3.73). Catalysed by alpha-ribazole phosphatase: VspSTUT11_13930.
(8) Adenosine-GDP-cobinamide + alpha-Ribazole => Cobamide coenzyme. Cobamide coenzyme + GMP <=> Adenosine-GDP-cobinamide + alpha-Ribazole (R05223, EC 2.7.8.26). Catalysed by adenosylcobinamide-GDP ribazoletransferase: cobS (VspSTUT11_13910).

## De novo pyrimidine biosynthesis, glutamine (+ PRPP) => UMP (module M00051, complete in this genome)
(1) L-Glutamine => Carbamoyl phosphate. 2 ATP + L-Glutamine + HCO3- + H2O <=> 2 ADP + Orthophosphate + L-Glutamate + Carbamoyl phosphate (R00575, EC 6.3.5.5). Catalysed by carbamoyl-phosphate synthase large subunit: carB (VspSTUT11_25350); carbamoyl-phosphate synthase small subunit: carA (VspSTUT11_25360).
(2) Carbamoyl phosphate => N-Carbamoyl-L-aspartate. Carbamoyl phosphate + L-Aspartate <=> Orthophosphate + N-Carbamoyl-L-aspartate (R01397, EC 2.1.3.2). Catalysed by aspartate carbamoyltransferase catalytic subunit: pyrB (VspSTUT11_03460); aspartate carbamoyltransferase regulatory subunit: pyrI (VspSTUT11_03450).
(3) N-Carbamoyl-L-aspartate => (S)-Dihydroorotate. (S)-Dihydroorotate + H2O <=> N-Carbamoyl-L-aspartate (R01993, EC 3.5.2.3). Catalysed by dihydroorotase: pyrC_1 (VspSTUT11_24300).
(4) (S)-Dihydroorotate => Orotate. (S)-Dihydroorotate + Quinone <=> Orotate + Hydroquinone (R01868, EC 1.3.5.2). Catalysed by dihydroorotate dehydrogenase: pyrD_1 (VspSTUT11_15970). Alternatively: (S)-Dihydroorotate + NAD+ <=> Orotate + H+ + NADH (R01869, EC 1.3.1.14). Catalysed by dihydroorotate dehydrogenase electron transfer subunit: pyrK (VspSTUT11_24320); dihydroorotate dehydrogenase (NAD+) catalytic subunit: pyrD_2 (VspSTUT11_24310).
(5) Orotate + 5-Phospho-alpha-D-ribose 1-diphosphate => Orotidine 5'-phosphate. Orotidine 5'-phosphate + Diphosphate <=> Orotate + 5-Phospho-alpha-D-ribose 1-diphosphate (R01870, EC 2.4.2.10). Catalysed by orotate phosphoribosyltransferase: pyrE (VspSTUT11_27860).
(6) Orotidine 5'-phosphate => UMP. Orotidine 5'-phosphate <=> UMP + CO2 (R00965, EC 4.1.1.23). Catalysed by orotidine-5'-phosphate decarboxylase: pyrF (VspSTUT11_09880).

## Menaquinone biosynthesis, chorismate (+ polyprenyl-PP) => menaquinol (module M00116, complete in this genome)
(1) Chorismate <=> Isochorismate. Reaction R01717.
(2) Isochorismate => 2-Succinyl-5-enolpyruvyl-6-hydroxy-3-cyclohexene-1-carboxylate. Isochorismate + 2-Oxoglutarate <=> 2-Succinyl-5-enolpyruvyl-6-hydroxy-3-cyclohexene-1-carboxylate + CO2 (R08165, EC 2.2.1.9). Catalysed by 2-succinyl-5-enolpyruvyl-6-hydroxy-3-cyclohexene-1-carboxylate synthase: menD (VspSTUT11_21020).
(3) 2-Succinyl-5-enolpyruvyl-6-hydroxy-3-cyclohexene-1-carboxylate => (1R,6R)-6-Hydroxy-2-succinylcyclohexa-2,4-diene-1-carboxylate. Reaction R08166.
(4) (1R,6R)-6-Hydroxy-2-succinylcyclohexa-2,4-diene-1-carboxylate => 2-Succinylbenzoate. 2-Succinylbenzoate + H2O <=> (1R,6R)-6-Hydroxy-2-succinylcyclohexa-2,4-diene-1-carboxylate (R04031, EC 4.2.1.113). Catalysed by o-succinylbenzoate synthase: menC (VspSTUT11_20990).
(5) 2-Succinylbenzoate => 2-Succinylbenzoyl-CoA. ATP + 2-Succinylbenzoate + CoA <=> AMP + Diphosphate + 2-Succinylbenzoyl-CoA (R04030, EC 6.2.1.26). Catalysed by o-succinylbenzoate---CoA ligase: VspSTUT11_20980.
(6) 2-Succinylbenzoyl-CoA => 1,4-Dihydroxy-2-naphthoyl-CoA. 2-Succinylbenzoyl-CoA <=> 1,4-Dihydroxy-2-naphthoyl-CoA + H2O (R07263, EC 4.1.3.36). Catalysed by naphthoate synthase: menB (VspSTUT11_21000).
(7) 1,4-Dihydroxy-2-naphthoyl-CoA => 1,4-Dihydroxy-2-naphthoate. 1,4-Dihydroxy-2-naphthoyl-CoA + H2O <=> 1,4-Dihydroxy-2-naphthoate + CoA (R07262, EC 3.1.2.28). Catalysed by 1,4-dihydroxy-2-naphthoyl-CoA hydrolase: VspSTUT11_43210.
(8) 1,4-Dihydroxy-2-naphthoate + all-trans-Polyprenyl diphosphate => Demethylmenaquinol. all-trans-Polyprenyl diphosphate + 1,4-Dihydroxy-2-naphthoate <=> Demethylmenaquinol + Diphosphate + CO2 (R10757, EC 2.5.1.74). Catalysed by 1,4-dihydroxy-2-naphthoate polyprenyltransferase: menA (VspSTUT11_27080).
(9) Demethylmenaquinol => Menaquinol. Demethylmenaquinol + S-Adenosyl-L-methionine <=> Menaquinol + S-Adenosyl-L-homocysteine (R09736, EC 2.1.1.163). Catalysed by demethylmenaquinone methyltransferase / 2-methoxy-6-polyprenyl-1,4-benzoquinol methylase: ubiE (VspSTUT11_28700).

## Pyridoxal phosphate biosynthesis, erythrose-4P => pyridoxal-P (module M00124, complete in this genome)
(1) D-Erythrose 4-phosphate <=> 4-Phospho-D-erythronate. D-Erythrose 4-phosphate + NAD+ + H2O <=> 4-Phospho-D-erythronate + NADH + H+ (R01825, EC 1.2.1.72). Catalysed by D-erythrose 4-phosphate dehydrogenase: epd (VspSTUT11_03900).
(2) 4-Phospho-D-erythronate <=> 2-Oxo-3-hydroxy-4-phosphobutanoate. 4-Phospho-D-erythronate + NAD+ <=> 2-Oxo-3-hydroxy-4-phosphobutanoate + NADH + H+ (R04210, EC 1.1.1.290). Catalysed by erythronate-4-phosphate dehydrogenase: pdxB (VspSTUT11_07770).
(3) 2-Oxo-3-hydroxy-4-phosphobutanoate <=> O-Phospho-4-hydroxy-L-threonine. O-Phospho-4-hydroxy-L-threonine + 2-Oxoglutarate <=> 2-Oxo-3-hydroxy-4-phosphobutanoate + L-Glutamate (R05085, EC 2.6.1.52). Catalysed by phosphoserine aminotransferase: serC (VspSTUT11_18170).
(4) O-Phospho-4-hydroxy-L-threonine => 2-Amino-3-oxo-4-phosphonooxybutyrate. O-Phospho-4-hydroxy-L-threonine + NAD+ <=> 2-Amino-3-oxo-4-phosphonooxybutyrate + NADH + H+ (R05681, EC 1.1.1.262). Catalysed by 4-hydroxythreonine-4-phosphate dehydrogenase: pdxA_1 (VspSTUT11_26300).
(5) 2-Amino-3-oxo-4-phosphonooxybutyrate => 3-Amino-2-oxopropyl phosphate. 2-Amino-3-oxo-4-phosphonooxybutyrate <=> 3-Amino-2-oxopropyl phosphate + CO2 (R07406, EC 1.1.1.262). Catalysed by 4-hydroxythreonine-4-phosphate dehydrogenase: pdxA_1.
(6) 3-Amino-2-oxopropyl phosphate => Pyridoxine phosphate. 3-Amino-2-oxopropyl phosphate + 1-Deoxy-D-xylulose 5-phosphate <=> Pyridoxine phosphate + Orthophosphate + 2 H2O (R05838, EC 2.6.99.2). Catalysed by pyridoxine 5-phosphate synthase: pdxJ (VspSTUT11_04200).
(7) Pyridoxine phosphate => Pyridoxal phosphate. Pyridoxine phosphate + Oxygen <=> Hydrogen peroxide + Pyridoxal phosphate (R00278, EC 1.4.3.5). Catalysed by pyridoxamine 5'-phosphate oxidase: pdxH (VspSTUT11_33850).

## Thiamine biosynthesis, prokaryotes, AIR (+ DXP/tyrosine) => TMP/TPP (module M00127, complete in this genome)
(1) Sulfur-carrier protein => Adenylyl-[sulfur-carrier protein]. Reaction R07459.
(2) Adenylyl-[sulfur-carrier protein] => Thiocarboxy-[sulfur-carrier protein]. [Enzyme]-S-sulfanylcysteine + Adenylyl-[sulfur-carrier protein] + Reduced acceptor <=> AMP + Thiocarboxy-[sulfur-carrier protein] + [Enzyme]-cysteine + Acceptor (R07461, EC 2.8.1.4). Catalysed by tRNA uracil 4-sulfurtransferase: thiI (VspSTUT11_23060).
(3) New starting compound: L-Tyrosine => Iminoglycine. L-Tyrosine + S-Adenosyl-L-methionine + Reduced acceptor <=> Iminoglycine + 4-Cresol + 5'-Deoxyadenosine + L-Methionine + Acceptor (R10246, EC 4.1.99.19). Catalysed by 2-iminoacetate synthase: thiH (VspSTUT11_00270).
(4) 1-Deoxy-D-xylulose 5-phosphate + Iminoglycine + Thiocarboxy-[sulfur-carrier protein] => 2-[(2R,5Z)-2-Carboxy-4-methylthiazol-5(2H)-ylidene]ethyl phosphate. 1-Deoxy-D-xylulose 5-phosphate + Iminoglycine + Thiocarboxy-[sulfur-carrier protein] <=> 2-[(2R,5Z)-2-Carboxy-4-methylthiazol-5(2H)-ylidene]ethyl phosphate + Sulfur-carrier protein + 2 H2O (R10247, EC 2.8.1.10). Catalysed by thiazole synthase: thiG (VspSTUT11_00260).
(5) 2-[(2R,5Z)-2-Carboxy-4-methylthiazol-5(2H)-ylidene]ethyl phosphate => 2-(2-Carboxy-4-methylthiazol-5-yl)ethyl phosphate. Reaction R09977.
(6) New starting compound: Aminoimidazole ribotide => 4-Amino-2-methyl-5-(phosphooxymethyl)pyrimidine. Aminoimidazole ribotide + S-Adenosyl-L-methionine <=> 4-Amino-2-methyl-5-(phosphooxymethyl)pyrimidine + 5'-Deoxyadenosine + L-Methionine + Formate + CO (R03472, EC 4.1.99.17). Catalysed by phosphomethylpyrimidine synthase: thiC (VspSTUT11_00220).
(7) 4-Amino-2-methyl-5-(phosphooxymethyl)pyrimidine => 4-Amino-5-hydroxymethyl-2-methylpyrimidine diphosphate. Reaction R04509.
(8) 4-Amino-5-hydroxymethyl-2-methylpyrimidine diphosphate + 2-(2-Carboxy-4-methylthiazol-5-yl)ethyl phosphate => Thiamin monophosphate. 4-Amino-5-hydroxymethyl-2-methylpyrimidine diphosphate + 2-(2-Carboxy-4-methylthiazol-5-yl)ethyl phosphate <=> Thiamin monophosphate + Diphosphate + CO2 (R10712, EC 2.5.1.3). Catalysed by thiamine-phosphate pyrophosphorylase: thiE_1 (VspSTUT11_00230), thiE_2 (VspSTUT11_34660).
(9) Thiamin monophosphate => Thiamin diphosphate. ATP + Thiamin monophosphate <=> ADP + Thiamin diphosphate (R00617, EC 2.7.4.16). Catalysed by thiamine-monophosphate kinase: thiL (VspSTUT11_23130).

## Ubiquinone biosynthesis, prokaryotes, chorismate (+ polyprenyl-PP) => ubiquinol (module M00117, complete in this genome)
(1) Chorismate <=> 4-Hydroxybenzoate. 4-Hydroxybenzoate + Pyruvate <=> Chorismate (R01302, EC 4.1.3.40). Catalysed by chorismate lyase: ubiC (VspSTUT11_00930).
(2) 4-Hydroxybenzoate + all-trans-Polyprenyl diphosphate => 4-Hydroxy-3-polyprenylbenzoate. all-trans-Polyprenyl diphosphate + 4-Hydroxybenzoate <=> 4-Hydroxy-3-polyprenylbenzoate + Diphosphate (R05000, EC 2.5.1.39). Catalysed by 4-hydroxybenzoate polyprenyltransferase: ubiA (VspSTUT11_00940).
(3) 4-Hydroxy-3-polyprenylbenzoate => 2-Polyprenylphenol. 2-Polyprenylphenol + CO2 <=> 4-Hydroxy-3-polyprenylbenzoate (R04985, EC 4.1.1.98). Catalysed by 4-hydroxy-3-polyprenylbenzoate decarboxylase: ubiD (VspSTUT11_00480); flavin prenyltransferase: ubiX (VspSTUT11_26500).
(4) 2-Polyprenylphenol => 2-Polyprenyl-6-hydroxyphenol. Reaction R08768.
(5) 2-Polyprenyl-6-hydroxyphenol => 2-Polyprenyl-6-methoxyphenol. 2-Polyprenyl-6-hydroxyphenol + S-Adenosyl-L-methionine <=> 2-Polyprenyl-6-methoxyphenol + S-Adenosyl-L-homocysteine (R08769, EC 2.1.1.222). Catalysed by 2-polyprenyl-6-hydroxyphenyl methylase / 3-demethylubiquinone-9 3-methyltransferase: ubiG (VspSTUT11_10680).
(6) 2-Polyprenyl-6-methoxyphenol => 2-Methoxy-6-all-trans-polyprenyl-1,4-benzoquinol. Reaction R12658.
(7) 2-Methoxy-6-all-trans-polyprenyl-1,4-benzoquinol => 5-Methoxy-2-methyl-3-(all-trans-polyprenyl)benzene-1,4-diol. S-Adenosyl-L-methionine + 2-Methoxy-6-all-trans-polyprenyl-1,4-benzoquinol <=> S-Adenosyl-L-homocysteine + 5-Methoxy-2-methyl-3-(all-trans-polyprenyl)benzene-1,4-diol (R09737, EC 2.1.1.201). Catalysed by demethylmenaquinone methyltransferase / 2-methoxy-6-polyprenyl-1,4-benzoquinol methylase: ubiE.
(8) 5-Methoxy-2-methyl-3-(all-trans-polyprenyl)benzene-1,4-diol => 3-Demethylubiquinol. Reaction R12067.
(9) 3-Demethylubiquinol => Ubiquinol. S-Adenosyl-L-methionine + 3-Demethylubiquinol <=> S-Adenosyl-L-homocysteine + Ubiquinol (R12657, EC 2.1.1.64). Catalysed by 2-polyprenyl-6-hydroxyphenyl methylase / 3-demethylubiquinone-9 3-methyltransferase: ubiG.

## Pyrimidine ribonucleotide biosynthesis, UMP => UDP/UTP,CDP/CTP (module M00052, complete in this genome)
(1) UMP <=> UDP. ATP + UMP <=> ADP + UDP (R00158, EC 2.7.4.22). Catalysed by uridylate kinase: pyrH (VspSTUT11_06510).
(2) UDP <=> UTP. ATP + UDP <=> ADP + UTP (R00156, EC 2.7.4.6). Catalysed by nucleoside-diphosphate kinase: ndk (VspSTUT11_24020).
(3) UTP => CTP. ATP + UTP + Ammonia <=> ADP + Orthophosphate + CTP (R00571, EC 6.3.4.2). Catalysed by CTP synthase: pyrG (VspSTUT11_04260). Alternatively: ATP + UTP + L-Glutamine + H2O <=> ADP + Orthophosphate + CTP + L-Glutamate (R00573, EC 6.3.4.2). Catalysed by CTP synthase: pyrG.
(4) CTP <=> CDP. ATP + CDP <=> ADP + CTP (R00570, EC 2.7.4.6). Catalysed by nucleoside-diphosphate kinase: ndk.

## Coenzyme A biosynthesis, pantothenate => CoA (module M00120, complete in this genome)
(1) Pantothenate => D-4'-Phosphopantothenate. ATP + Pantothenate <=> ADP + D-4'-Phosphopantothenate (R03018, EC 2.7.1.33). Catalysed by type I pantothenate kinase: coaA (VspSTUT11_01110).
(2) D-4'-Phosphopantothenate => (R)-4'-Phosphopantothenoyl-L-cysteine. CTP + D-4'-Phosphopantothenate + L-Cysteine <=> CMP + Diphosphate + (R)-4'-Phosphopantothenoyl-L-cysteine (R04231, EC 6.3.2.5). Catalysed by phosphopantothenoylcysteine decarboxylase / phosphopantothenate---cysteine ligase: coaBC (VspSTUT11_27830).
(3) (R)-4'-Phosphopantothenoyl-L-cysteine => Pantetheine 4'-phosphate. (R)-4'-Phosphopantothenoyl-L-cysteine <=> Pantetheine 4'-phosphate + CO2 (R03269, EC 4.1.1.36). Catalysed by phosphopantothenoylcysteine decarboxylase / phosphopantothenate---cysteine ligase: coaBC.
(4) Pantetheine 4'-phosphate => Dephospho-CoA. ATP + Pantetheine 4'-phosphate <=> Diphosphate + Dephospho-CoA (R03035, EC 2.7.7.3). Catalysed by pantetheine-phosphate adenylyltransferase: coaD (VspSTUT11_27760).
(5) Dephospho-CoA => CoA. ATP + Dephospho-CoA <=> ADP + CoA (R00130, EC 2.7.1.24). Catalysed by dephospho-CoA kinase: coaE (VspSTUT11_04670).

## Biotin biosynthesis, pimeloyl-ACP/CoA => biotin (module M00123, complete in this genome)
(1) Pimeloyl-[acyl-carrier protein] => 8-Amino-7-oxononanoate. Pimeloyl-[acyl-carrier protein] + L-Alanine <=> 8-Amino-7-oxononanoate + Acyl-carrier protein + CO2 (R10124, EC 2.3.1.47). Catalysed by 8-amino-7-oxononanoate synthase: bioF (VspSTUT11_19260).
(2) New starting compound: Pimeloyl-CoA => 8-Amino-7-oxononanoate. Pimeloyl-CoA + L-Alanine <=> 8-Amino-7-oxononanoate + CoA + CO2 (R03210, EC 2.3.1.47). Catalysed by 8-amino-7-oxononanoate synthase: bioF.
(3) 8-Amino-7-oxononanoate => 7,8-Diaminononanoate. S-Adenosyl-L-methionine + 8-Amino-7-oxononanoate <=> S-Adenosyl-4-methylthio-2-oxobutanoate + 7,8-Diaminononanoate (R03231, EC 2.6.1.62). Catalysed by adenosylmethionine---8-amino-7-oxononanoate aminotransferase: bioA (VspSTUT11_19280).
(4) 7,8-Diaminononanoate => Dethiobiotin. ATP + 7,8-Diaminononanoate + CO2 <=> ADP + Orthophosphate + Dethiobiotin (R03182, EC 6.3.3.3). Catalysed by dethiobiotin synthetase: bioD (VspSTUT11_19240).
(5) Dethiobiotin => Biotin. Dethiobiotin + Sulfur donor + 2 S-Adenosyl-L-methionine + 2 e- + 2 H+ <=> Biotin + 2 L-Methionine + 2 5'-Deoxyadenosine (R01078, EC 2.8.1.6). Catalysed by biotin synthase: bioB (VspSTUT11_19270).

## C1-unit interconversion, prokaryotes (module M00140, complete in this genome)
(1) Tetrahydrofolate => 5,10-Methylenetetrahydrofolate. 5,10-Methylenetetrahydrofolate + Glycine + H2O <=> Tetrahydrofolate + L-Serine (R00945, EC 2.1.2.1). Catalysed by glycine hydroxymethyltransferase: glyA1 (VspSTUT11_22860), glyA2_1 (VspSTUT11_43770), glyA2_2 (VspSTUT11_45430).
(2) 5,10-Methylenetetrahydrofolate <=> 5,10-Methenyltetrahydrofolate. 5,10-Methylenetetrahydrofolate + NADP+ <=> 5,10-Methenyltetrahydrofolate + NADPH (R01220, EC 1.5.1.5). Catalysed by methylenetetrahydrofolate dehydrogenase (NADP+) / methenyltetrahydrofolate cyclohydrolase: folD (VspSTUT11_21410).
(3) 5,10-Methenyltetrahydrofolate <=> 10-Formyltetrahydrofolate. 5,10-Methenyltetrahydrofolate + H2O <=> 10-Formyltetrahydrofolate + H+ (R01655, EC 3.5.4.9). Catalysed by methylenetetrahydrofolate dehydrogenase (NADP+) / methenyltetrahydrofolate cyclohydrolase: folD.
(4) 10-Formyltetrahydrofolate => Tetrahydrofolate. Tetrahydrofolate + Formate + ATP <=> ADP + Orthophosphate + 10-Formyltetrahydrofolate (R00943, EC 6.3.4.3). Catalysed by formate--tetrahydrofolate ligase: fhs (VspSTUT11_43560).

## Lipoic acid biosynthesis, plants and bacteria, octanoyl-ACP => dihydrolipoyl-E2/H (module M00881, complete in this genome)
(1) Octanoyl-[acp] => [Lipoyl-carrier protein E2]-N6-octanoyl-L-lysine. Octanoyl-[acp] + Lipoyl-carrier protein E2 <=> [Lipoyl-carrier protein E2]-N6-octanoyl-L-lysine + Acyl-carrier protein (R12427, EC 2.3.1.181). Catalysed by lipoyl(octanoyl) transferase: lipB (VspSTUT11_22830).
(2) [Lipoyl-carrier protein E2]-N6-octanoyl-L-lysine => Enzyme N6-(dihydrolipoyl)lysine. [Lipoyl-carrier protein E2]-N6-octanoyl-L-lysine + [Fe-S] cluster scaffold protein carrying a [4Fe-4S]2+ cluster + 2 S-Adenosyl-L-methionine + 2 Reduced [2Fe-2S] ferredoxin + 8 H+ <=> Enzyme N6-(dihydrolipoyl)lysine + [Fe-S] cluster scaffold protein + 2 Hydrogen sulfide + 4 Fe2+ + 2 L-Methionine + 2 5'-Deoxyadenosine + 2 Oxidized [2Fe-2S] ferredoxin (R12423, EC 2.8.1.8). Catalysed by lipoyl synthase: lipA (VspSTUT11_22840).
(3) From the substrate of step 1: Octanoyl-[acp] => [Glycine cleavage system H]-N6-octanoyl-L-lysine. Octanoyl-[acp] + Glycine cleavage system H <=> [Glycine cleavage system H]-N6-octanoyl-L-lysine + Acyl-carrier protein (R12428, EC 2.3.1.181). Catalysed by lipoyl(octanoyl) transferase: lipB.
(4) [Glycine cleavage system H]-N6-octanoyl-L-lysine => Dihydrolipoylprotein. [Glycine cleavage system H]-N6-octanoyl-L-lysine + [Fe-S] cluster scaffold protein carrying a [4Fe-4S]2+ cluster + 2 S-Adenosyl-L-methionine + 2 Reduced [2Fe-2S] ferredoxin + 8 H+ <=> Dihydrolipoylprotein + [Fe-S] cluster scaffold protein + 2 Hydrogen sulfide + 4 Fe2+ + 2 L-Methionine + 2 5'-Deoxyadenosine + 2 Oxidized [2Fe-2S] ferredoxin (R12424, EC 2.8.1.8). Catalysed by lipoyl synthase: lipA.

## Adenine ribonucleotide biosynthesis, IMP => ADP,ATP (module M00049, complete in this genome)
(1) IMP => N6-(1,2-Dicarboxyethyl)-AMP. GTP + IMP + L-Aspartate <=> GDP + Orthophosphate + N6-(1,2-Dicarboxyethyl)-AMP (R01135, EC 6.3.4.4). Catalysed by adenylosuccinate synthase: purA_1 (VspSTUT11_02020), purA_2 (VspSTUT11_32420).
(2) N6-(1,2-Dicarboxyethyl)-AMP => AMP. Reaction R01083.
(3) AMP => ADP. ATP + AMP <=> 2 ADP (R00127, EC 2.7.4.3). Catalysed by adenylate kinase: adk (VspSTUT11_21960).
(4) ADP => ATP. ATP + NDP <=> ADP + Nucleoside triphosphate (R00331, EC 2.7.4.6). Catalysed by nucleoside-diphosphate kinase: ndk.

## Glutathione biosynthesis, glutamate => glutathione (module M00118, complete in this genome)
(1) L-Glutamate => gamma-L-Glutamyl-L-cysteine. ATP + L-Glutamate + L-Cysteine <=> ADP + Orthophosphate + gamma-L-Glutamyl-L-cysteine (R00894, EC 6.3.2.2). Catalysed by glutamate---cysteine ligase: gshA (VspSTUT11_04550).
(2) gamma-L-Glutamyl-L-cysteine => Glutathione. ATP + gamma-L-Glutamyl-L-cysteine + Glycine <=> ADP + Orthophosphate + Glutathione (R00497, EC 6.3.2.3). Catalysed by glutathione synthase: gshB (VspSTUT11_03820).

## Pimeloyl-ACP biosynthesis, BioC-BioH pathway, malonyl-ACP => pimeloyl-ACP (module M00572, partly present)
(1) Malonyl-[acyl-carrier protein] => Malonyl-[acp] methyl ester. S-Adenosyl-L-methionine + Malonyl-[acyl-carrier protein] <=> S-Adenosyl-L-homocysteine + Malonyl-[acp] methyl ester (R09543, EC 2.1.1.197). Catalysed by malonyl-CoA O-methyltransferase: bioC (VspSTUT11_19250).
(2) Malonyl-[acp] methyl ester => 3-Ketoglutaryl-[acp] methyl ester. Reaction R10115.
(3) 3-Ketoglutaryl-[acp] methyl ester => 3-Hydroxyglutaryl-[acp] methyl ester. 3-Ketoglutaryl-[acp] methyl ester + NADPH + H+ <=> 3-Hydroxyglutaryl-[acp] methyl ester + NADP+ (R10116, EC 1.1.1.100). Catalysed by 3-oxoacyl-[acyl-carrier protein] reductase: fabG_1 (VspSTUT11_09620), fabG_2 (VspSTUT11_40060), fabG_3 (VspSTUT11_44630), VspSTUT11_45660.
(4) 3-Hydroxyglutaryl-[acp] methyl ester => Enoylglutaryl-[acp] methyl ester. 3-Hydroxyglutaryl-[acp] methyl ester <=> Enoylglutaryl-[acp] methyl ester + H2O (R10117, EC 4.2.1.59). Catalysed by 3-hydroxyacyl-[acyl-carrier-protein] dehydratase: fabZ (VspSTUT11_06600).
(5) Enoylglutaryl-[acp] methyl ester => Glutaryl-[acp] methyl ester. Reaction R10118.
(6) Glutaryl-[acp] methyl ester => 3-Ketopimeloyl-[acp] methyl ester. Reaction R10119.
(7) 3-Ketopimeloyl-[acp] methyl ester => 3-Hydroxypimeloyl-[acp] methyl ester. 3-Ketopimeloyl-[acp] methyl ester + NADPH + H+ <=> 3-Hydroxypimeloyl-[acp] methyl ester + NADP+ (R10120, EC 1.1.1.100). Catalysed by 3-oxoacyl-[acyl-carrier protein] reductase: fabG_1, fabG_2, fabG_3, VspSTUT11_45660.
(8) 3-Hydroxypimeloyl-[acp] methyl ester => Enoylpimeloyl-[acp] methyl ester. 3-Hydroxypimeloyl-[acp] methyl ester <=> Enoylpimeloyl-[acp] methyl ester + H2O (R10121, EC 4.2.1.59). Catalysed by 3-hydroxyacyl-[acyl-carrier-protein] dehydratase: fabZ.
(9) Enoylpimeloyl-[acp] methyl ester => Pimeloyl-[acyl-carrier protein] methyl ester. Reaction R10122.
(10) Pimeloyl-[acyl-carrier protein] methyl ester => Pimeloyl-[acyl-carrier protein]. Pimeloyl-[acyl-carrier protein] methyl ester + H2O <=> Pimeloyl-[acyl-carrier protein] + Methanol (R09725, EC 3.1.1.85). Catalysed by pimeloyl-[acyl-carrier protein] methyl ester esterase: bioH (VspSTUT11_28210).

## Molybdenum cofactor biosynthesis, GTP => molybdenum cofactor (module M00880, partly present)
(1) GTP => (8S)-3',8-Cyclo-7,8-dihydroguanosine 5'-triphosphate. GTP + S-Adenosyl-L-methionine + Reduced acceptor <=> (8S)-3',8-Cyclo-7,8-dihydroguanosine 5'-triphosphate + 5'-Deoxyadenosine + L-Methionine + Acceptor (R09394, EC 4.1.99.22). Catalysed by GTP 3',8-cyclase: moaA (VspSTUT11_09220).
(2) (8S)-3',8-Cyclo-7,8-dihydroguanosine 5'-triphosphate => Precursor Z. (8S)-3',8-Cyclo-7,8-dihydroguanosine 5'-triphosphate + H2O <=> Precursor Z + Diphosphate (R11372, EC 4.6.1.17). Catalysed by cyclic pyranopterin monophosphate synthase: moaC (VspSTUT11_09240).
(3) Precursor Z => Molybdopterin. Precursor Z + 2 Thiocarboxy-[sulfur-carrier protein] <=> Molybdopterin + 2 Sulfur-carrier protein (R09395, EC 2.8.1.12). Catalysed by molybdopterin synthase catalytic subunit: VspSTUT11_09260.
(4) Molybdopterin => Adenylated molybdopterin. Reaction R09726.
(5) Adenylated molybdopterin => Molybdoenzyme molybdenum cofactor. Reaction R09735.

## Pantothenate biosynthesis, 2-oxoisovalerate/spermine => pantothenate (module M00913, partly present)
(1) 3-Methyl-2-oxobutanoic acid => 2-Dehydropantoate. 5,10-Methylenetetrahydrofolate + 3-Methyl-2-oxobutanoic acid + H2O <=> Tetrahydrofolate + 2-Dehydropantoate (R01226, EC 2.1.2.11). Catalysed by 3-methyl-2-oxobutanoate hydroxymethyltransferase: panB (VspSTUT11_04880).
(2) 2-Dehydropantoate => (R)-Pantoate. Reaction R02472.
(3) New starting compound: Spermine => 3-Aminopropanal. Reaction R09076.
(4) 3-Aminopropanal => beta-Alanine. 3-Aminopropanal + NAD+ + H2O <=> beta-Alanine + NADH + H+ (R00904, EC 1.2.1.3). Catalysed by aldehyde dehydrogenase (NAD+): VspSTUT11_31980.
(5) (R)-Pantoate + beta-Alanine => Pantothenate. ATP + (R)-Pantoate + beta-Alanine <=> AMP + Diphosphate + Pantothenate (R02473, EC 6.3.2.1). Catalysed by pantoate--beta-alanine ligase: panC (VspSTUT11_04870).

## Further reactions
* GTP => 2,5-Diamino-6-(5-phospho-D-ribosylamino)pyrimidin-4(3H)-one. GTP + 4 H2O <=> Formate + 2,5-Diamino-6-(5-phospho-D-ribosylamino)pyrimidin-4(3H)-one + 2 Orthophosphate (R00425, EC 3.5.4.25). Catalysed by GTP cyclohydrolase II: ribA (VspSTUT11_10710); 3,4-dihydroxy 2-butanone 4-phosphate synthase / GTP cyclohydrolase II: ribB_1 (VspSTUT11_23160).
* D-Ribulose 5-phosphate => L-3,4-Dihydroxybutan-2-one 4-phosphate. D-Ribulose 5-phosphate <=> L-3,4-Dihydroxybutan-2-one 4-phosphate + Formate (R07281, EC 4.1.99.12). Catalysed by 3,4-dihydroxy 2-butanone 4-phosphate synthase: ribB_2 (VspSTUT11_37380); 3,4-dihydroxy 2-butanone 4-phosphate synthase / GTP cyclohydrolase II: ribB_1.
* 5-Amino-6-(1-D-ribitylamino)uracil + L-3,4-Dihydroxybutan-2-one 4-phosphate => 6,7-Dimethyl-8-(D-ribityl)lumazine. 5-Amino-6-(1-D-ribitylamino)uracil + L-3,4-Dihydroxybutan-2-one 4-phosphate <=> 6,7-Dimethyl-8-(D-ribityl)lumazine + 2 H2O + Orthophosphate (R04457, EC 2.5.1.78). Catalysed by 6,7-dimethyl-8-ribityllumazine synthase: ribH (VspSTUT11_23150).
* Coproporphyrin III => Fe-coproporphyrin III. Fe-coproporphyrin III + 2 H+ <=> Coproporphyrin III + Fe2+ (R11329, EC 4.99.1.9). Catalysed by protoporphyrin/coproporphyrin ferrochelatase: hemH.
* Deamino-NAD+ => NAD+. ATP + Deamino-NAD+ + Ammonia <=> AMP + Diphosphate + NAD+ (R00189, EC 6.3.1.5). Catalysed by NAD+ synthase: nadE_1 (VspSTUT11_31040).
* Deamino-NAD+ => NAD+. ATP + Deamino-NAD+ + L-Glutamine + H2O <=> AMP + Diphosphate + NAD+ + L-Glutamate (R00257, EC 6.3.5.1). Catalysed by NAD+ synthase (glutamine-hydrolysing): nadE_2 (VspSTUT11_39500).
* Dihydropteroate => Dihydrofolate. ATP + Dihydropteroate + L-Glutamate <=> ADP + Orthophosphate + Dihydrofolate (R02237, EC 6.3.2.12, 6.3.2.17). Catalysed by dihydrofolate synthase / folylpolyglutamate synthase: VspSTUT11_07820.
* D-Glucose 1-phosphate => UDP-glucose. UTP + D-Glucose 1-phosphate <=> Diphosphate + UDP-glucose (R00289, EC 2.7.7.9). Catalysed by UTP--glucose-1-phosphate uridylyltransferase: VspSTUT11_02900.
* Iminoaspartate => Quinolinate. Quinolinate + 2 H2O + Orthophosphate <=> Iminoaspartate + Glycerone phosphate (R04292, EC 2.5.1.72). Catalysed by quinolinate synthase: nadA (VspSTUT11_19620).
* 8-Amino-7-(carboxyamino)nonanoate => Dethiobiotin. 8-Amino-7-(carboxyamino)nonanoate + ATP <=> Dethiobiotin + ADP + Orthophosphate (R12934, EC 6.3.3.3). Catalysed by dethiobiotin synthetase: bioD.
* 4-Amino-4-deoxychorismate => 4-Aminobenzoate. 4-Amino-4-deoxychorismate <=> 4-Aminobenzoate + Pyruvate (R05553, EC 4.1.3.38). Catalysed by 4-amino-4-deoxychorismate lyase: VspSTUT11_09650.
* Heme => Heme O. Heme + H2O + trans,trans-Farnesyl diphosphate <=> Heme O + Diphosphate (R07411, EC 2.5.1.141). Catalysed by heme o synthase: cyoE1 (VspSTUT11_30060), cyoE2 (VspSTUT11_44580).
* GTP => 7,8-Dihydroneopterin 3'-triphosphate. GTP + H2O <=> 7,8-Dihydroneopterin 3'-triphosphate + Formate (R00424, EC 3.5.4.16). Catalysed by GTP cyclohydrolase IA: folE (VspSTUT11_38020).
* 4-Methyl-5-(2-phosphooxyethyl)thiazole + 4-Amino-5-hydroxymethyl-2-methylpyrimidine diphosphate => Thiamin monophosphate. 4-Amino-5-hydroxymethyl-2-methylpyrimidine diphosphate + 4-Methyl-5-(2-phosphooxyethyl)thiazole <=> Diphosphate + Thiamin monophosphate (R03223, EC 2.5.1.3). Catalysed by thiamine-phosphate pyrophosphorylase: thiE_1, thiE_2.
* NAD+ => NADP+. ATP + NAD+ <=> ADP + NADP+ (R00104, EC 2.7.1.23). Catalysed by NAD+ kinase: nadK (VspSTUT11_23460).
* Tetrahydrofolate <=> THF-L-glutamate. ATP + Tetrahydrofolate + L-Glutamate <=> ADP + Orthophosphate + THF-L-glutamate (R00942, EC 6.3.2.17). Catalysed by dihydrofolate synthase / folylpolyglutamate synthase: VspSTUT11_07820.
* 5-(2-Hydroxyethyl)-4-methylthiazole => 4-Methyl-5-(2-phosphooxyethyl)thiazole. ATP + 5-(2-Hydroxyethyl)-4-methylthiazole <=> ADP + 4-Methyl-5-(2-phosphooxyethyl)thiazole (R04448, EC 2.7.1.50). Catalysed by hydroxyethylthiazole kinase: thiM (VspSTUT11_34670).
* Enzyme N6-(dihydrolipoyl)lysine <=> Enzyme N6-(lipoyl)lysine. Enzyme N6-(dihydrolipoyl)lysine + NAD+ <=> Enzyme N6-(lipoyl)lysine + NADH + H+ (R07618, EC 1.8.1.4). Catalysed by dihydrolipoyl dehydrogenase: lpd (VspSTUT11_04770).
* Pyridoxal <=> Pyridoxal phosphate. ATP + Pyridoxal <=> ADP + Pyridoxal phosphate (R00174, EC 2.7.1.35). Catalysed by pyridoxine kinase: pdxY (VspSTUT11_32820).
* L-Methionine => S-Adenosyl-L-methionine. Orthophosphate + Diphosphate + S-Adenosyl-L-methionine <=> ATP + L-Methionine + H2O (R00177, EC 2.5.1.6). Catalysed by S-adenosylmethionine synthetase: metK_1 (VspSTUT11_03870), metK_2 (VspSTUT11_17540).
* Nicotinate => Nicotinate D-ribonucleotide. Nicotinate D-ribonucleotide + Diphosphate + ADP + Orthophosphate <=> Nicotinate + 5-Phospho-alpha-D-ribose 1-diphosphate + ATP + H2O + H+ (R01724, EC 6.3.4.21). Catalysed by nicotinate phosphoribosyltransferase: pncB (VspSTUT11_35620).
* Pyridoxine <=> Pyridoxine phosphate. ATP + Pyridoxine <=> ADP + Pyridoxine phosphate (R01909, EC 2.7.1.35). Catalysed by pyridoxine kinase: pdxY.
* 5,6,7,8-Tetrahydromethanopterin => Tetrahydrosarcinapterin. ATP + 5,6,7,8-Tetrahydromethanopterin + L-Glutamate <=> ADP + Orthophosphate + Tetrahydrosarcinapterin (R09594, EC 6.3.2.33). Catalysed by tetrahydromethanopterin:alpha-L-glutamate ligase: VspSTUT11_32330.
* THF-polyglutamate <=> THF-polyglutamate. ATP + THF-polyglutamate(n) + L-Glutamate <=> ADP + Orthophosphate + THF-polyglutamate(n+1) (R04241, EC 6.3.2.17). Catalysed by dihydrofolate synthase / folylpolyglutamate synthase: VspSTUT11_07820.

## Modules complete in this genome
* Riboflavin biosynthesis, plants and bacteria, GTP => riboflavin/FMN/FAD (M00125)
* Thiamine biosynthesis, prokaryotes, AIR (+ DXP/tyrosine) => TMP/TPP (M00127)
* Adenine ribonucleotide biosynthesis, IMP => ADP,ATP (M00049)
* De novo pyrimidine biosynthesis, glutamine (+ PRPP) => UMP (M00051)
* Pyrimidine ribonucleotide biosynthesis, UMP => UDP/UTP,CDP/CTP (M00052)
* C1-unit interconversion, prokaryotes (M00140)
* Menaquinone biosynthesis, chorismate (+ polyprenyl-PP) => menaquinol (M00116)
* Ubiquinone biosynthesis, prokaryotes, chorismate (+ polyprenyl-PP) => ubiquinol (M00117)
* Glutathione biosynthesis, glutamate => glutathione (M00118)
* Coenzyme A biosynthesis, pantothenate => CoA (M00120)
* Heme biosynthesis, plants and bacteria, glutamate => heme (M00121)
* Cobalamin biosynthesis, cobyrinate a,c-diamide => cobalamin (M00122)
* Biotin biosynthesis, pimeloyl-ACP/CoA => biotin (M00123)
* Pyridoxal phosphate biosynthesis, erythrose-4P => pyridoxal-P (M00124)
* Lipoic acid biosynthesis, plants and bacteria, octanoyl-ACP => dihydrolipoyl-E2/H (M00881)
